One carbon pool by folate in an organism or community that the file does not name
Subsystem of TBhypo2152 (joshamilton/Hamilton_acI_2017), a genome-scale metabolic model of an organism or community that the file does not name. It holds 5 reactions and 3 genes.
The model file names no subsystems; reactions are grouped by the subsystem or pathway that their identifiers have in BiGG, VMH, KEGG or MetaCyc, so a group may be only a fragment of its pathway.

1. 5-methyltetrahydrofolate:NADP+ oxidoreductase (rxn00910_c), EC 1.5.1.20
   5-Methyltetrahydrofolate <=> 5-10-Methylenetetrahydrofolate  (cytosol)
   Genes: TBhypo2152_CDS_1610

2. 5-methyltetrahydrofolate:NAD+ oxidoreductase (rxn04954_c), EC 1.5.1.20
   5-Methyltetrahydrofolate <=> 5-10-Methylenetetrahydrofolate  (cytosol)
   Genes: TBhypo2152_CDS_1610

3. 5,10-methylenetetrahydrofolate:NADP+ oxidoreductase (rxn00907_c), EC 1.5.1.5
   5-10-Methylenetetrahydrofolate <=> 5-10-Methenyltetrahydrofolate  (cytosol)
   Genes: TBhypo2152_CDS_1312 and TBhypo2152_CDS_1312

4. 5,10-Methenyltetrahydrofolate 5-hydrolase(decyclizing) (rxn01211_c), EC 3.5.4.9
   5-10-Methenyltetrahydrofolate <=> 10-Formyltetrahydrofolate  (cytosol)
   Genes: TBhypo2152_CDS_1312 and TBhypo2152_CDS_1312

5. 5-Formyltetrahydrofolate cyclo-ligase (ADP-forming) (rxn01653_c), EC 6.3.3.2
   5-Formyltetrahydrofolate => 5-10-Methenyltetrahydrofolate  (cytosol)
   Genes: TBhypo2152_CDS_1006